methylerythritol phosphate pathway II in an organism or community that the file does not name
Subsystem of output_orthofinder_from_sf301 (PaulineGHG/aucomana), a genome-scale metabolic model of an organism or community that the file does not name. It holds 3 reactions and 2 genes.

- H+ + pyruvate + D-glyceraldehyde 3-phosphate => 1-deoxy-D-xylulose 5-phosphate + CO2 in the cytosol. 1-deoxyxylulose-5-phosphate synthase; flavoprotein, encoded by c0531.
- (E)-4-hydroxy-3-methylbut-2-en-1-yl diphosphate + 2 a reduced ferredoxin [iron-sulfur] cluster + 2 H+ => isopentenyl diphosphate + 2 an oxidized ferredoxin [iron-sulfur] cluster + H2O in the cytosol. LytB protein, encoded by c0033.
- (E)-4-hydroxy-3-methylbut-2-en-1-yl diphosphate + 2 a reduced ferredoxin [iron-sulfur] cluster + 2 H+ => prenyl diphosphate + 2 an oxidized ferredoxin [iron-sulfur] cluster + H2O in the cytosol. LytB protein, encoded by c0033.

Genes: c0531, c0033